Methionine and cysteine metabolism in Bifidobacterium longum subsp longum KACC 91563
Subsystem of AGORA2 Bifidobacterium longum subsp longum KACC 91563, a genome-scale metabolic model of Bifidobacterium longum subsp longum KACC 91563, version 2.01. It holds 23 reactions and 32 genes.

1. O-Acetyl-L-homoserine acetate-lyase, EC 2.5.1.49
   O-Acetyl-L-homoserine + Reduced thioredoxin + thiosulfate(2-) <=> Acetate + H+ + L-homocysteine + Sulfite + Oxidized thioredoxin  (cytosol)
   Genes: BLNIAS_RS05835 or BLNIAS_RS02815

2. Adenosylhomocysteinase, EC 3.3.1.1
   S-Adenosyl-L-homocysteine + H2O <=> Adenosine + L-homocysteine  (cytosol)
   Genes: WP_007057681.1 or BLNIAS_RS06820

3. Cystathionine Beta-Synthase, EC 4.2.1.22
   L-homocysteine + L-serine => L-cystathionine + H2O  (cytosol)
   Genes: 1035817.4.1401_8.peg

4. Cystathionine G-Lyase, EC 4.4.1.1
   L-cystathionine + H2O => 2-Oxobutanoate + L-cysteine + Ammonium  (cytosol)
   Genes: BLNIAS_RS02790 or BLNIAS_RS07035

5. Cysteine Desulfhydrase, EC 4.4.1.1
   L-cysteine + H2O => Hydrogen sulfide + Ammonium + Pyruvate  (cytosol)
   Genes: (BLNIAS_RS02790 or BLNIAS_RS07035) or (WP_007053280.1 or WP_014485318.1 or WP_014485487.1)

6. O-acetylhomoserine (thiol)-lyase, EC 2.5.1.49
   O-Acetyl-L-homoserine + Hydrogen sulfide => Acetate + H+ + L-homocysteine  (cytosol)
   Genes: 1035817.4.1165.peg or 1035817.4.552.peg

7. 5 methyltetrahydropteroyltriglutamate homocysteine S methyltransferase, EC 2.1.1.14
   5 Methyltetrahydropteroyltri L glutamate + L-homocysteine => L-methionine + Tetrahydropteroyltri L glutamate  (cytosol)
   Genes: 1035817.4.1019_18.peg

8. Methionine Adenosyltransferase, EC 2.5.1.6
   ATP + H2O + L-methionine => S-Adenosyl-L-methionine + phosphate + Diphosphate  (cytosol)
   Genes: BLNIAS_RS02220

9. Methyltransferase, EC 2.1.1.-
   5 Methyltetrahydropteroyltri L glutamate + S-Adenosyl-L-homocysteine + H+ <=> S-Adenosyl-L-methionine + Tetrahydropteroyltri L glutamate  (cytosol)
   Genes: BLNIAS_RS05145

10. S-adenosyl-L-methionine:(S)-coclaurine-N-methyltransferase
   S-Adenosyl-L-methionine + (S)-Coclaurine <=> S-Adenosyl-L-homocysteine + H+ + (S)-N-Methylcoclaurine  (cytosol)
   Genes: WP_007054018.1 or BLNIAS_RS02700

11. S-adenosylhomocysteine nucleosidase reversible, EC 3.2.2.9
   S-Adenosyl-L-homocysteine + H2O <=> Adenine + S-Ribosyl-L-homocysteine  (cytosol)
   Genes: BLNIAS_RS07970 and BLNIAS_RS07970

12. S-ribosylhomocysteine cleavage enzyme, EC 4.4.1.21
   S-Ribosyl-L-homocysteine => 4,5-dihydroxy-2,3-pentanedione + L-homocysteine  (cytosol)
   Genes: BLNIAS_RS07020 or WP_007051263.1

13. L-methionine-S-oxide reductase, reversible, EC 1.8.4.13, 1.8.4.14
   L-Methionine Sulfoxide + Reduced thioredoxin <=> H2O + L-methionine + Oxidized thioredoxin  (cytosol)
   Genes: BLNIAS_RS09140

14. cysteine synthase, EC 2.5.1.47
   O-Acetyl-L-serine + Hydrogen sulfide => Acetate + L-cysteine + H+  (cytosol)
   Genes: 1035817.4.1401_8.peg

15. O-Acetyl-L-homoserine succinate-lyase (adding cysteine), EC 2.5.1.48
   O-Acetyl-L-homoserine + L-cysteine => Acetate + L-cystathionine + H+  (cytosol)
   Genes: 1035817.4.1400.peg

16. cystathionine b-lyase, EC 4.4.1.8
   L-cystathionine + H2O => L-homocysteine + Ammonium + Pyruvate  (cytosol)
   Genes: 1035817.4.94_18.peg

17. O-succinylhomoserine lyase reversible, EC 4.2.99.9
   L-cysteine + O-Succinyl-L-homoserine <=> L-cystathionine + H+ + Succinate  (cytosol)
   Genes: WP_007053689.1

18. O-succinylhomoserine lyase (H2S), irreversible, EC 4.2.99.9
   Hydrogen sulfide + O-Succinyl-L-homoserine => H+ + L-homocysteine + Succinate  (cytosol)
   Genes: BLNIAS_RS02815 or BLNIAS_RS05835

19. homoserine O-succinyltransferase, EC 2.3.1.46
   L-homoserine + Succinyl-CoA => CoA + O-Succinyl-L-homoserine  (cytosol)
   Genes: 1035817.4.1631.peg

20. O-succinylhomoserine lyase (elimination)
   H2O + O-Succinyl-L-homoserine => 2-Oxobutanoate + H+ + Ammonium + Succinate  (cytosol)
   Genes: WP_007053689.1

21. 3-Mercaptolactate:NAD+ Oxidoreductase, EC 1.1.1.27
   3-Mercaptolactate + NAD+ <=> H+ + 3-mercaptopyruvate + NADH  (cytosol)
   Genes: WP_007056108.1 or WP_007052533.1 or BLNIAS_RS03255 or BLNIAS_RS04495

22. Serine acetyltransferase (EC 2.3.1.30)
   Acetyl-CoA + L-serine => O-Acetyl-L-serine + CoA  (cytosol)
   Genes: 1035817.4.340_4.peg or 1035817.4.356_4.peg

23. L-Serine Ammonia-Lyase Ec:4.3.1.17
   L-serine => Ammonium + Pyruvate  (cytosol)
   Genes: BLNIAS_RS06325 and BLNIAS_RS06325